A KEGG organism pathway
Organism: Xanthomonas sp. GW (Prokaryotes > Bacteria > other Gammaproteobacteria > Xanthomonas)
Projected from a reference pathway through KEGG orthologs, so not all of it need apply to this organism.

[Genes]
* HEP73_03368: preprotein translocase subunit SecY [K03076]
* HEP73_03401: preprotein translocase subunit SecE [K03073]
* HEP73_02796: preprotein translocase subunit SecG [K03075]
* HEP73_02711: protein translocase subunit SecD [K03072]
* HEP73_02710: protein translocase subunit SecF [K03074]
* HEP73_02712: preprotein translocase subunit YajC [K03210]
* HEP73_04423: membrane protein insertase YidC [K03217]
* HEP73_03542: preprotein translocase subunit SecA [K03070; EC 7.4.2.8]
* HEP73_00260: protein-export chaperone SecB [K03071]
* HEP73_03019: signal recognition particle protein [K03106; EC 3.6.5.4]
* ftsY_2 (HEP73_02757): Signal recognition particle receptor FtsY [K03110]
* tatA (HEP73_04386): twin-arginine translocase subunit TatA [K03116]
* HEP73_04387: twin-arginine translocase subunit TatB [K03117]
* HEP73_04388: twin-arginine translocase subunit TatC [K03118]
* HEP73_00298: signal peptidase I [K03100; EC 3.4.21.89]
* HEP73_02983: signal peptidase I [K03100; EC 3.4.21.89]
* HEP73_03079: lipoprotein signal peptidase [K03101; EC 3.4.23.36]

Name of this pathway: Protein export - Xanthomonas sp. GW
KEGG pathway xag03060
Class: Genetic Information Processing > Folding, sorting and degradation
